Propanoate metabolism - Caulobacter vibrioides CB15
KEGG pathway ccr00640
Organism: Caulobacter vibrioides CB15 (Prokaryotes > Bacteria > Alphaproteobacteria > Caulobacter)
Derived from the reference map by orthology, which does not show that the pathway is active here.
Class: Metabolism > Carbohydrate metabolism

Propanoyl-CoA metabolism, propanoyl-CoA => succinyl-CoA (module M00741, complete in this genome)
1. Propanoyl-CoA => (S)-Methylmalonyl-CoA. ATP + Propanoyl-CoA + HCO3- <=> ADP + Orthophosphate + (S)-Methylmalonyl-CoA (R01859, EC 6.4.1.3). Catalysed by propionyl-CoA carboxylase alpha subunit: CC_2179; propionyl-CoA carboxylase beta subunit: CC_1975.
2. (S)-Methylmalonyl-CoA <=> (R)-Methylmalonyl-CoA. (R)-Methylmalonyl-CoA <=> (S)-Methylmalonyl-CoA (R02765, EC 5.1.99.1). Catalysed by methylmalonyl-CoA/ethylmalonyl-CoA epimerase: CC_1933.
3. (R)-Methylmalonyl-CoA <=> Succinyl-CoA (R00833, EC 5.4.99.2). Catalysed by methylmalonyl-CoA mutase: CC_2374, CC_2373.

Further reactions
* Propenoyl-CoA <=> 3-Hydroxypropionyl-CoA. 3-Hydroxypropionyl-CoA <=> Propenoyl-CoA + H2O (R03045, EC 4.2.1.17). Catalysed by 3-hydroxyacyl-CoA dehydrogenase / enoyl-CoA hydratase / 3-hydroxybutyryl-CoA epimerase: CC_0076.
* 3-Oxopropanoate => Acetyl-CoA. 3-Oxopropanoate + CoA + NAD+ <=> Acetyl-CoA + CO2 + NADH + H+ (R00705, EC 1.2.1.18, 1.2.1.27). Catalysed by malonate-semialdehyde dehydrogenase (acetylating) / methylmalonate-semialdehyde dehydrogenase: CC_1302, CC_2274.
* 3-Oxopropanoate => Acetyl-CoA. 3-Oxopropanoate + CoA + NADP+ <=> Acetyl-CoA + CO2 + NADPH + H+ (R00706, EC 1.2.1.18). Catalysed by malonate-semialdehyde dehydrogenase (acetylating) / methylmalonate-semialdehyde dehydrogenase: CC_1302, CC_2274.
* Propanoyl-CoA <=> Propionyladenylate. Propionyladenylate + CoA <=> AMP + Propanoyl-CoA (R00926, EC 6.2.1.1). Catalysed by acetyl-CoA synthetase: CC_3581.
* Propionyladenylate <=> Propanoate. ATP + Propanoate <=> Diphosphate + Propionyladenylate (R01354, EC 6.2.1.1). Catalysed by acetyl-CoA synthetase: CC_3581.
* Enzyme N6-(dihydrolipoyl)lysine => Enzyme N6-(lipoyl)lysine. Enzyme N6-(dihydrolipoyl)lysine + NAD+ <=> Enzyme N6-(lipoyl)lysine + NADH + H+ (R07618, EC 1.8.1.4). Catalysed by dihydrolipoyl dehydrogenase: CC_1731, CC_0342.
* 3-Oxopropanoate <=> beta-Alanine. L-Alanine + 3-Oxopropanoate <=> Pyruvate + beta-Alanine (R00907, EC 2.6.1.18). Catalysed by beta-alanine--pyruvate transaminase: CC_3143.
* Acetyl-CoA => Malonyl-CoA. ATP + Acetyl-CoA + HCO3- <=> ADP + Orthophosphate + Malonyl-CoA (R00742, EC 6.4.1.2). Catalysed by acetyl-CoA carboxylase, biotin carboxylase subunit: CC_1884; acetyl-CoA carboxylase carboxyl transferase subunit alpha: CC_2995; acetyl-CoA carboxylase carboxyl transferase subunit beta: CC_3542; acetyl-CoA carboxylase biotin carboxyl carrier protein: CC_1883.
* (S)-Methylmalonate semialdehyde => Propanoyl-CoA. (S)-Methylmalonate semialdehyde + CoA + NAD+ <=> Propanoyl-CoA + CO2 + NADH + H+ (R00935, EC 1.2.1.27). Catalysed by malonate-semialdehyde dehydrogenase (acetylating) / methylmalonate-semialdehyde dehydrogenase: CC_1302, CC_2274.
* Succinate <=> Succinyl-CoA. ATP + Succinate + CoA <=> ADP + Orthophosphate + Succinyl-CoA (R00405, EC 6.2.1.5). Catalysed by succinyl-CoA synthetase alpha subunit: CC_0338; succinyl-CoA synthetase beta subunit: CC_0337.

Modules complete in this genome
* Propanoyl-CoA metabolism, propanoyl-CoA => succinyl-CoA (M00741)
